One subsystem of AGORA2 Streptococcus agalactiae 09mas018883, a genome-scale metabolic model of Streptococcus agalactiae 09mas018883, version 2.01: 18 reactions and 3 genes.

- L-alanyl-L-aspartate + H2O <-> L-alanine + L-aspartate in the cytosol. Hydrolysis of L-alanyl-L-aspartate (EC 3.4.11.23), encoded by (QOR44_RS04050 [WP_000631567.1] or BSA_RS04585) or BSA_RS08660.
- L-alanyl-L-glutamine + H2O <-> L-alanine + L-glutamine in the cytosol. Hydrolysis of L-alanyl-L-glutamine (EC 3.4.11.23), encoded by (BSA_RS04585 or QOR44_RS04050 [WP_000631567.1]) or BSA_RS08660.
- L-alanyl-L-glutamate + H2O <-> L-alanine + L-glutamate in the cytosol. Hydrolysis of L-alanyl-L-glutamate (EC 3.4.11.23), encoded by (BSA_RS04585 or QOR44_RS04050 [WP_000631567.1]) or BSA_RS08660.
- L-alanylglycine + H2O <-> L-alanine + Glycine in the cytosol. Hydrolysis of L-alanylglycine (EC 3.4.11.23), encoded by (QOR44_RS04050 [WP_000631567.1] or BSA_RS04585) or BSA_RS08660.
- L-alanyl-L-histidine + H2O <-> L-alanine + L-histidine in the cytosol. Hydrolysis of L-alanyl-L-histidine (EC 3.4.11.23), encoded by (BSA_RS04585 or QOR44_RS04050 [WP_000631567.1]) or BSA_RS08660.
- L-alanyl-L-leucine + H2O <-> L-alanine + L-leucine in the cytosol. Hydrolysis of L-alanyl-L-leucine (EC 3.4.11.23), encoded by (QOR44_RS04050 [WP_000631567.1] or BSA_RS04585) or BSA_RS08660.
- L-alanyl-L-threonine + H2O <-> L-alanine + L-threonine in the cytosol. Hydrolysis of L-alanyl-L-threonine (EC 3.4.11.23), encoded by (QOR44_RS04050 [WP_000631567.1] or BSA_RS04585) or BSA_RS08660.
- H2O + L-methionyl-L-alanine <-> L-alanine + L-methionine in the cytosol. Hydrolysis of L-methionyl-L-alanine (EC 3.4.11.23), encoded by (BSA_RS04585 or QOR44_RS04050 [WP_000631567.1]) or BSA_RS08660.
- Glycyl-L-methionine + H2O <-> Glycine + L-methionine in the cytosol. Hydrolysis of Glycyl-L-methionine (EC 3.4.11.23), encoded by (QOR44_RS04050 [WP_000631567.1] or BSA_RS04585) or BSA_RS08660.
- Glycyl-L-asparagine + H2O <-> L-asparagine + Glycine in the cytosol. Hydrolysis of Glycyl-L-asparagine (EC 3.4.11.23), encoded by (QOR44_RS04050 [WP_000631567.1] or BSA_RS04585) or BSA_RS08660.
- Glycyl-L-aspartate + H2O <-> L-aspartate + Glycine in the cytosol. Hydrolysis of Glycyl-L-aspartate (EC 3.4.11.23), encoded by (QOR44_RS04050 [WP_000631567.1] or BSA_RS04585) or BSA_RS08660.
- Glycyl-L-glutamine + H2O <-> L-glutamine + Glycine in the cytosol. Hydrolysis of Glycyl-L-glutamine (EC 3.4.11.23), encoded by (QOR44_RS04050 [WP_000631567.1] or BSA_RS04585) or BSA_RS08660.
- Glycyl-L-glutamate + H2O <-> L-glutamate + Glycine in the cytosol. Hydrolysis of Glycyl-L-glutamate (EC 3.4.11.23), encoded by (QOR44_RS04050 [WP_000631567.1] or BSA_RS04585) or BSA_RS08660.
- Glycylleucine + H2O <-> Glycine + L-leucine in the cytosol. Hydrolysis of Glycylleucine (EC 3.4.11.2), encoded by (BSA_RS04585 or QOR44_RS04050 [WP_000631567.1]) or BSA_RS08660.
- Glycylphenylalanine + H2O <-> Glycine + L-phenylalanine in the cytosol. Hydrolysis of Glycylphenylalanine (EC 3.4.11.2), encoded by (BSA_RS04585 or QOR44_RS04050 [WP_000631567.1]) or BSA_RS08660.
- Glycylproline + H2O <-> Glycine + L-proline in the cytosol. Hydrolysis of Prolylglycine (EC 3.4.13.18), encoded by (BSA_RS04585 or QOR44_RS04050 [WP_000631567.1]) or BSA_RS08660.
- Glycyl-L-tyrosine + H2O <-> Glycine + L-tyrosine in the cytosol. Hydrolysis of Glycyl-L-tyrosine (EC 3.4.11.23), encoded by (BSA_RS04585 or QOR44_RS04050 [WP_000631567.1]) or BSA_RS08660.
- Gly-Cys + H2O -> L-cysteine + Glycine in the cytosol. Gly-Cys aminopeptidase, encoded by (BSA_RS04585 or QOR44_RS04050 [WP_000631567.1]) or BSA_RS08660.

Genes: QOR44_RS04050, BSA_RS04585, BSA_RS08660

Subsystem: Peptide metabolism